Degradation of aromatic compounds - Pseudomonas entomophila
KEGG pathway pen01220
Organism: Pseudomonas entomophila (Prokaryotes > Bacteria > other Gammaproteobacteria > Pseudomonas)
The steps and any description are KEGG's general ones. This genome's genes are matched to them by orthology.
Class: Pathway map

[Benzoate degradation, benzoate => catechol / methylbenzoate => methylcatechol (module M00551, complete in this genome)]
1) Benzoate => (1R,6S)-1,6-Dihydroxycyclohexa-2,4-diene-1-carboxylate. Benzoate + NADH + H+ + Oxygen <=> (1R,6S)-1,6-Dihydroxycyclohexa-2,4-diene-1-carboxylate + NAD+ (R05621, EC 1.14.12.10). Catalysed by benzoate/toluate 1,2-dioxygenase subunit alpha: benA (PSEEN3143); benzoate/toluate 1,2-dioxygenase subunit beta: benB (PSEEN3142); benzoate/toluate 1,2-dioxygenase reductase component: benC (PSEEN3141).
2) (1R,6S)-1,6-Dihydroxycyclohexa-2,4-diene-1-carboxylate => Catechol. (1R,6S)-1,6-Dihydroxycyclohexa-2,4-diene-1-carboxylate + NAD+ <=> Catechol + NADH + CO2 + H+ (R00813, EC 1.3.1.25). Catalysed by dihydroxycyclohexadiene carboxylate dehydrogenase: benD (PSEEN3140).
3) New starting compound: Toluate => cis-1,2-Dihydroxy-4-methylcyclohexa-3,5-diene-1-carboxylate. Toluate + Oxygen + NADH + H+ <=> cis-1,2-Dihydroxy-4-methylcyclohexa-3,5-diene-1-carboxylate + NAD+ (R05290, EC 1.14.12.-). Catalysed by benzoate/toluate 1,2-dioxygenase subunit alpha: benA; benzoate/toluate 1,2-dioxygenase subunit beta: benB; benzoate/toluate 1,2-dioxygenase reductase component: benC.
4) cis-1,2-Dihydroxy-4-methylcyclohexa-3,5-diene-1-carboxylate => 4-Methylcatechol. cis-1,2-Dihydroxy-4-methylcyclohexa-3,5-diene-1-carboxylate + NAD+ <=> 4-Methylcatechol + CO2 + NADH + H+ (R05292, EC 1.3.1.67). Catalysed by dihydroxycyclohexadiene carboxylate dehydrogenase: benD.
5) New starting compound: o-Toluate => 1,2-Dihydroxy-6-methylcyclohexa-3,5-dienecarboxylate. o-Toluate + Oxygen + NADH + H+ <=> 1,2-Dihydroxy-6-methylcyclohexa-3,5-dienecarboxylate + NAD+ (R05428, EC 1.14.12.-). Catalysed by benzoate/toluate 1,2-dioxygenase subunit alpha: benA; benzoate/toluate 1,2-dioxygenase subunit beta: benB; benzoate/toluate 1,2-dioxygenase reductase component: benC.
6) 1,2-Dihydroxy-6-methylcyclohexa-3,5-dienecarboxylate => 2,3-Dihydroxytoluene. 1,2-Dihydroxy-6-methylcyclohexa-3,5-dienecarboxylate + NAD+ <=> 2,3-Dihydroxytoluene + NADH + CO2 + H+ (R05314, EC 1.3.1.68). Catalysed by dihydroxycyclohexadiene carboxylate dehydrogenase: benD.
7) New starting compound: m-Methylbenzoate => 1,6-Dihydroxy-5-methylcyclohexa-2,4-dienecarboxylate. m-Methylbenzoate + NADH + Oxygen + H+ <=> 1,6-Dihydroxy-5-methylcyclohexa-2,4-dienecarboxylate + NAD+ (R05665, EC 1.14.12.-). Catalysed by benzoate/toluate 1,2-dioxygenase subunit alpha: benA; benzoate/toluate 1,2-dioxygenase subunit beta: benB; benzoate/toluate 1,2-dioxygenase reductase component: benC.
8) 1,6-Dihydroxy-5-methylcyclohexa-2,4-dienecarboxylate => 2,3-Dihydroxytoluene. 1,6-Dihydroxy-5-methylcyclohexa-2,4-dienecarboxylate + NAD+ <=> 2,3-Dihydroxytoluene + CO2 + NADH + H+ (R05309, EC 1.3.1.-). Catalysed by dihydroxycyclohexadiene carboxylate dehydrogenase: benD.

[Homoprotocatechuate degradation, homoprotocatechuate => 2-oxohept-3-enedioate (module M00533, complete in this genome)]
1) 3,4-Dihydroxyphenylacetate => 2-Hydroxy-5-carboxymethylmuconate semialdehyde. 3,4-Dihydroxyphenylacetate + Oxygen <=> 2-Hydroxy-5-carboxymethylmuconate semialdehyde (R03303, EC 1.13.11.15). Catalysed by 3,4-dihydroxyphenylacetate 2,3-dioxygenase: hpaD (PSEEN3095).
2) 2-Hydroxy-5-carboxymethylmuconate semialdehyde => 5-Carboxymethyl-2-hydroxymuconate. 2-Hydroxy-5-carboxymethylmuconate semialdehyde + NAD+ + H2O <=> 5-Carboxymethyl-2-hydroxymuconate + NADH + H+ (R04418, EC 1.2.1.60). Catalysed by 5-carboxymethyl-2-hydroxymuconic-semialdehyde dehydrogenase: hpaE (PSEEN3094).
3) 5-Carboxymethyl-2-hydroxymuconate <=> 5-Carboxy-2-oxohept-3-enedioate (R04379, EC 5.3.3.10). Catalysed by 5-carboxymethyl-2-hydroxymuconate isomerase: hpaF (PSEEN3096), PSEEN4037.
4) 5-Carboxy-2-oxohept-3-enedioate => 2-Hydroxyhepta-2,4-dienedioate. 5-Carboxy-2-oxohept-3-enedioate <=> 2-Hydroxyhepta-2,4-dienedioate + CO2 (R04380, EC 4.1.1.68). Catalysed by 5-oxopent-3-ene-1,2,5-tricarboxylate decarboxylase / 2-hydroxyhepta-2,4-diene-1,7-dioate isomerase: hpaG-1 (PSEEN3092), hpaG-2 (PSEEN3093).
5) 2-Hydroxyhepta-2,4-dienedioate => 2-Oxohept-3-enedioate. 2-Oxohept-3-enedioate <=> 2-Hydroxyhepta-2,4-dienedioate (R04134, EC 5.3.3.-). Catalysed by 5-oxopent-3-ene-1,2,5-tricarboxylate decarboxylase / 2-hydroxyhepta-2,4-diene-1,7-dioate isomerase: hpaG-1, hpaG-2.

[Catechol ortho-cleavage, catechol => 3-oxoadipate (module M00568, complete in this genome)]
1) Catechol => cis,cis-Muconate. Catechol + Oxygen <=> cis,cis-Muconate (R00817, EC 1.13.11.1). Catalysed by catechol 1,2-dioxygenase: catA (PSEEN3136).
2) cis,cis-Muconate <=> (S)-5-Oxo-2,5-dihydrofuran-2-acetate (R06989, EC 5.5.1.1). Catalysed by muconate cycloisomerase: catB (PSEEN3138).
3) (S)-5-Oxo-2,5-dihydrofuran-2-acetate <=> 2-Oxo-2,3-dihydrofuran-5-acetate (R06990, EC 5.3.3.4). Catalysed by muconolactone D-isomerase: catC (PSEEN3137).
4) 2-Oxo-2,3-dihydrofuran-5-acetate => 3-Oxoadipate. 2-Oxo-2,3-dihydrofuran-5-acetate + H2O <=> 3-Oxoadipate (R02991, EC 3.1.1.24). Catalysed by 3-oxoadipate enol-lactonase: pcaD (PSEEN1168).

[Further reactions]
- 2-Hydroxymuconate <=> gamma-Oxalocrotonate (R03966, EC 5.3.2.6). Catalysed by 4-oxalocrotonate tautomerase: PSEEN1931, PSEEN4760.
- 4-Hydroxy-2-oxopentanoate => Pyruvate + Acetaldehyde. Acetaldehyde + Pyruvate <=> 4-Hydroxy-2-oxopentanoate (R00750, EC 4.1.3.39). Catalysed by 4-hydroxy 2-oxovalerate aldolase: PSEEN0975.
- 2-Hydroxy-5-methyl-cis,cis-muconate <=> 2-Oxo-5-methyl-cis-muconate (R05389, EC 5.3.2.6). Catalysed by 4-oxalocrotonate tautomerase: PSEEN1931, PSEEN4760.
- 4-Methylcatechol => 3-Methyl-cis,cis-hexadienedioate. 4-Methylcatechol + Oxygen <=> 3-Methyl-cis,cis-hexadienedioate (R05299, EC 1.13.11.1). Catalysed by catechol 1,2-dioxygenase: catA.
- 3-Methyl-cis,cis-hexadienedioate <=> 3-Methylmuconolactone (R09229, EC 5.5.1.1). Catalysed by muconate cycloisomerase: catB.
- Toluate => cis-1,2-Dihydroxy-4-methylcyclohexa-3,5-diene-1-carboxylate. Toluate + Oxygen + NADPH + H+ <=> cis-1,2-Dihydroxy-4-methylcyclohexa-3,5-diene-1-carboxylate + NADP+ (R05291, EC 1.14.12.-). Catalysed by benzoate/toluate 1,2-dioxygenase subunit alpha: benA; benzoate/toluate 1,2-dioxygenase subunit beta: benB; benzoate/toluate 1,2-dioxygenase reductase component: benC.
- cis-1,2-Dihydroxy-4-methylcyclohexa-3,5-diene-1-carboxylate => 4-Methylcatechol. cis-1,2-Dihydroxy-4-methylcyclohexa-3,5-diene-1-carboxylate + NADP+ <=> 4-Methylcatechol + CO2 + NADPH + H+ (R05293, EC 1.3.1.67). Catalysed by dihydroxycyclohexadiene carboxylate dehydrogenase: benD.
- 3,4-Dihydroxybenzoate => 3-Carboxy-cis,cis-muconate. 3,4-Dihydroxybenzoate + Oxygen <=> 3-Carboxy-cis,cis-muconate (R01631, EC 1.13.11.3). Catalysed by protocatechuate 3,4-dioxygenase, alpha subunit: pcaG (PSEEN4783); protocatechuate 3,4-dioxygenase, beta subunit: pcaH (PSEEN4784).
- 3-Carboxy-cis,cis-muconate => 2-Carboxy-2,5-dihydro-5-oxofuran-2-acetate. 2-Carboxy-2,5-dihydro-5-oxofuran-2-acetate <=> 3-Carboxy-cis,cis-muconate (R03307, EC 5.5.1.2). Catalysed by 3-carboxy-cis,cis-muconate cycloisomerase: pcaB (PSEEN1167).
- 2-Carboxy-2,5-dihydro-5-oxofuran-2-acetate => 2-Oxo-2,3-dihydrofuran-5-acetate. 2-Carboxy-2,5-dihydro-5-oxofuran-2-acetate <=> 2-Oxo-2,3-dihydrofuran-5-acetate + CO2 (R03470, EC 4.1.1.44). Catalysed by 4-carboxymuconolactone decarboxylase: PSEEN1068, pcaC (PSEEN1169), PSEEN2030.
- 4-Hydroxybenzoate => 3,4-Dihydroxybenzoate. 4-Hydroxybenzoate + Oxygen + NADPH + H+ <=> 3,4-Dihydroxybenzoate + NADP+ + H2O (R01298, EC 1.14.13.2). Catalysed by p-hydroxybenzoate 3-monooxygenase: pobA (PSEEN3048).
- Benzoate => (1R,6S)-1,6-Dihydroxycyclohexa-2,4-diene-1-carboxylate. Benzoate + NADPH + H+ + Oxygen <=> (1R,6S)-1,6-Dihydroxycyclohexa-2,4-diene-1-carboxylate + NADP+ (R05622, EC 1.14.12.10). Catalysed by benzoate/toluate 1,2-dioxygenase subunit alpha: benA; benzoate/toluate 1,2-dioxygenase subunit beta: benB; benzoate/toluate 1,2-dioxygenase reductase component: benC.
- Phenol => 4-Hydroxybenzoate. 4-Hydroxybenzoate <=> Phenol + CO2 (R01238, EC 4.1.1.61). Catalysed by flavin prenyltransferase: ubiX (PSEEN0637).
- 1-Hydroxymethylnaphthalene => 1-Naphthaldehyde. 1-Hydroxymethylnaphthalene + NAD+ <=> 1-Naphthaldehyde + NADH + H+ (R06917, EC 1.1.1.1). Catalysed by S-(hydroxymethyl)glutathione dehydrogenase / alcohol dehydrogenase: adhC-1 (PSEEN2613), adhC-2 (PSEEN4196); alcohol dehydrogenase: adhB (PSEEN2959).
- (2-Naphthyl)methanol => 2-Naphthaldehyde. (2-Naphthyl)methanol + NAD+ <=> 2-Naphthaldehyde + NADH + H+ (R06927, EC 1.1.1.1). Catalysed by S-(hydroxymethyl)glutathione dehydrogenase / alcohol dehydrogenase: adhC-1, adhC-2; alcohol dehydrogenase: adhB.
- 2-Fluorobenzoate => 6-Fluorocyclohexadiene-cis,cis-1,2-diol-1-carboxylate. 2-Fluorobenzoate + NADH + H+ + Oxygen <=> 6-Fluorocyclohexadiene-cis,cis-1,2-diol-1-carboxylate + NAD+ (R08101, EC 1.14.12.10). Catalysed by benzoate/toluate 1,2-dioxygenase subunit alpha: benA; benzoate/toluate 1,2-dioxygenase subunit beta: benB; benzoate/toluate 1,2-dioxygenase reductase component: benC.
- 3-Fluorobenzoate => 5-Fluorocyclohexadiene-cis,cis-1,2-diol-1-carboxylate. 3-Fluorobenzoate + NADH + H+ + Oxygen <=> 5-Fluorocyclohexadiene-cis,cis-1,2-diol-1-carboxylate + NAD+ (R08109, EC 1.14.12.10). Catalysed by benzoate/toluate 1,2-dioxygenase subunit alpha: benA; benzoate/toluate 1,2-dioxygenase subunit beta: benB; benzoate/toluate 1,2-dioxygenase reductase component: benC.
- 5-Fluorocyclohexadiene-cis,cis-1,2-diol-1-carboxylate => 4-Fluorocatechol. 5-Fluorocyclohexadiene-cis,cis-1,2-diol-1-carboxylate + NAD+ <=> 4-Fluorocatechol + NADH + CO2 + H+ (R08112, EC 1.3.1.25). Catalysed by dihydroxycyclohexadiene carboxylate dehydrogenase: benD.
- 4-Fluorobenzoate => 4-Fluorocyclohexadiene-cis,cis-1,2-diol-1-carboxylate. 4-Fluorobenzoate + NADH + H+ + Oxygen <=> 4-Fluorocyclohexadiene-cis,cis-1,2-diol-1-carboxylate + NAD+ (R08110, EC 1.14.12.10). Catalysed by benzoate/toluate 1,2-dioxygenase subunit alpha: benA; benzoate/toluate 1,2-dioxygenase subunit beta: benB; benzoate/toluate 1,2-dioxygenase reductase component: benC.
- 4-Fluorocyclohexadiene-cis,cis-1,2-diol-1-carboxylate => 4-Fluorocatechol. 4-Fluorocyclohexadiene-cis,cis-1,2-diol-1-carboxylate + NAD+ <=> 4-Fluorocatechol + NADH + CO2 + H+ (R08113, EC 1.3.1.25). Catalysed by dihydroxycyclohexadiene carboxylate dehydrogenase: benD.

[Modules complete in this genome]
- Homoprotocatechuate degradation, homoprotocatechuate => 2-oxohept-3-enedioate (M00533)
- Benzoate degradation, benzoate => catechol / methylbenzoate => methylcatechol (M00551)
- Catechol ortho-cleavage, catechol => 3-oxoadipate (M00568)
